Aflatoxin biosynthesis in Corynebacterium diphtheriae (strain HC01)
Subsystem of Path2Models BMID000000141628, a genome-scale metabolic model of Corynebacterium diphtheriae (strain HC01). It holds 1 reaction and 2 genes.
The model assigns no subsystems; reactions are grouped by the KEGG pathway of their KEGG reaction, so a group may be only a fragment of its pathway. Arrows are two-way because the pipeline did not curate directions.

1. Acetyl-CoA:carbon-dioxide ligase (ADP-forming), EC 6.4.1.2
   H(+) + malonyl-CoA(5-) + ADP + phosphate <=> acetyl-CoA(4-) + ATP + bicarbonate  (intracellular)
   Genes: CDHC01_0714 or CDHC01_0589

Genes: CDHC01_0714, CDHC01_0589